Inositol phosphate metabolism in Lactobacillus delbrueckii subsp. bulgaricus (strain ND02)
Subsystem of Path2Models BMID000000141793, a genome-scale metabolic model of Lactobacillus delbrueckii subsp. bulgaricus (strain ND02). It holds 1 reaction and 1 gene.
The model assigns no subsystems; reactions are grouped by the KEGG pathway of their KEGG reaction, so a group may be only a fragment of its pathway. Arrows are two-way because the pipeline did not curate directions.

reaction | equation | compartment | EC | gene rule | PMID
D-glyceraldehyde-3-phosphate aldose-ketose-isomerase | glycerone phosphate <-> D-glyceraldehyde 3-phosphate | intracellular | 5.3.1.1 | LDBND_0573 | -